Aminobenzoate degradation in Streptococcus mutans OMZ175
Subsystem of 857099.9 (emmamglass/PATHGENN), a genome-scale metabolic model of Streptococcus mutans OMZ175. It holds 5 reactions and 9 genes.
The model file names no subsystems; reactions are grouped by the subsystem or pathway that their identifiers have in BiGG, VMH, KEGG or MetaCyc, so a group may be only a fragment of its pathway.
The model names genes by KEGG entries, such as pstg:E8M01_18255. These are probably homologs, not this organism's own genes.

reaction | equation | compartment | EC | gene rule | PMID
vanillin:NAD oxidoreductase | Vanillin + H2O + NAD <=> NADH + Vanillate + 2 H+ | cytosol | 1.2.1.67 | pstg:E8M01_18255 | -
(S)-2-Hydroxy-2-Phenylacetate:Acceptor 2-Oxidoreductase | (S)-Mandelate + FMN <=> Benzoylformate + FMNH2 | cytosol | 1.1.99.31 | bhm:D558_0941 | -
Acylamide aminohydrolase | Benzamide + H2O => Benzoate + NH3 | cytosol | 3.5.1.4 | smut:SMUGS5_05405 or lagg:B0E33_10030 or fbt:D770_25305 or vei:Veis_0353 | -
4-Nitrophenylphosphatase | 4-Nitrophenyl phosphate + H2O <=> PNP + Phosphate | cytosol | 3.1.3.1, 3.1.3.2, 3.1.3.41 | bph:Bphy_7446 or smu:SMU_1415c | -
Benzoyl phosphate phosphohydrolase | Benzoyl phosphate + H2O => Phosphate + H+ + Benzoate | cytosol | 3.6.1.7 | smu:SMU_1725 | -

Genes: pstg:E8M01_18255, bhm:D558_0941, smut:SMUGS5_05405, lagg:B0E33_10030, fbt:D770_25305, vei:Veis_0353, bph:Bphy_7446, smu:SMU_1415c, smu:SMU_1725